long chain fatty acid ester synthesis (engineered) in an organism or community that the file does not name
Subsystem of GCA_006742065.1 (dienerlab/2026_strain_course), a genome-scale metabolic model of an organism or community that the file does not name. It holds 35 reactions and 4 genes.

1. pyruvate:thiamin diphosphate acetaldehydetransferase (decarboxylating) (rxn00011_c0), EC 2.2.1.6
   H+ + Pyruvate + TPP → CO2 + 2-Hydroxyethyl-ThPP  (cytosol)
   Genes: AP019716_1_1496 or AP019716_1_1838 or AP019716_1_244 or AP019716_1_644

2. Butanoate:CoA ligase (AMP-forming) (rxn00873_c0), EC 6.2.1.2, 6.2.1.3
   ATP + CoA + Butyrate → PPi + H+ + AMP + Butyryl-CoA  (cytosol)

3. Palmitate:CoA ligase (AMP-forming) (rxn00947_c0), EC 6.2.1.2, 6.2.1.3
   ATP + CoA + Palmitate → PPi + H+ + AMP + Palmitoyl-CoA  (cytosol)

4. FACOAL140(ISO) (rxn05247_c0), EC 6.2.1.2, 6.2.1.3
   ATP + CoA + fa1 → PPi + AMP + fa1coa  (cytosol)

5. FACOAL150(anteiso) (rxn05248_c0), EC 6.2.1.2, 6.2.1.3
   ATP + CoA + fa4 → PPi + AMP + fa4coa  (cytosol)

6. FACOAL150(ISO) (rxn05249_c0), EC 6.2.1.2, 6.2.1.3
   ATP + CoA + fa3 → PPi + AMP + fa3coa  (cytosol)

7. FACOAL160(ISO) (rxn05250_c0), EC 6.2.1.2, 6.2.1.3
   ATP + CoA + fa6 → PPi + AMP + fa6coa  (cytosol)

8. FACOAL170(anteiso) (rxn05251_c0), EC 6.2.1.2, 6.2.1.3
   ATP + CoA + fa12 → PPi + AMP + fa12coa  (cytosol)

9. FACOAL170(ISO) (rxn05252_c0), EC 6.2.1.2, 6.2.1.3
   ATP + CoA + fa11 → PPi + AMP + fa11coa  (cytosol)

10. acyl-coenzyme A ligase (rxn05736_c0), EC 6.2.1.2, 6.2.1.3
   ATP + CoA + Myristic acid → PPi + H+ + AMP + Myristoyl-CoA  (cytosol)

11. fatty-acid-CoA ligase (decanoate transport via vectoral Co-A coupling) (rxn08448_c0), EC 6.2.1.2, 6.2.1.3
   ATP [cytosol] + CoA [cytosol] + H+ [extracellular space] + Decanoate [extracellular space] → PPi [cytosol] + 2 H+ [cytosol] + AMP [cytosol] + Decanoyl-CoA [cytosol]

12. fatty-acid-CoA ligase (dodecanoate transport via vectoral Co-A coupling) (rxn08449_c0), EC 6.2.1.2, 6.2.1.3
   ATP [cytosol] + CoA [cytosol] + H+ [extracellular space] + ddca [extracellular space] → PPi [cytosol] + 2 H+ [cytosol] + AMP [cytosol] + Lauroyl-CoA [cytosol]

13. fatty-acid-CoA ligase (tetradecanoate transport via vectoral Co-A coupling) (rxn08450_c0), EC 6.2.1.2, 6.2.1.3
   ATP [cytosol] + CoA [cytosol] + H+ [extracellular space] + Myristic acid [extracellular space] → PPi [cytosol] + 2 H+ [cytosol] + AMP [cytosol] + Myristoyl-CoA [cytosol]

14. fatty-acid-CoA ligase (tetradecenoate transport via vectoral Co-A coupling) (rxn08451_c0), EC 6.2.1.2, 6.2.1.3
   ATP [cytosol] + CoA [cytosol] + H+ [extracellular space] + tetradecenoate [extracellular space] → PPi [cytosol] + H+ [cytosol] + AMP [cytosol] + Tetradecenoyl-CoA [cytosol]

15. fatty-acid-CoA ligase (hexadecanoate transport via vectoral Co-A coupling) (rxn08452_c0), EC 6.2.1.2, 6.2.1.3
   ATP [cytosol] + CoA [cytosol] + H+ [extracellular space] + Palmitate [extracellular space] → PPi [cytosol] + 2 H+ [cytosol] + AMP [cytosol] + Palmitoyl-CoA [cytosol]

16. fatty-acid-CoA ligase (hexadecenoate transport via vectoral Co-A coupling) (rxn08453_c0), EC 6.2.1.2, 6.2.1.3
   ATP [cytosol] + CoA [cytosol] + H+ [extracellular space] + hexadecenoate [extracellular space] → PPi [cytosol] + H+ [cytosol] + AMP [cytosol] + Hexadecenoyl-CoA [cytosol]

17. fatty-acid-CoA ligase (octadecanoate transport via vectoral Co-A coupling) (rxn08454_c0), EC 6.2.1.2, 6.2.1.3
   ATP [cytosol] + CoA [cytosol] + H+ [extracellular space] + ocdca [extracellular space] → PPi [cytosol] + 2 H+ [cytosol] + AMP [cytosol] + strcoa [cytosol]

18. fatty-acid-CoA ligase (octadecenoate transport via vectoral Co-A coupling) (rxn08455_c0), EC 6.2.1.2, 6.2.1.3
   ATP [cytosol] + CoA [cytosol] + H+ [extracellular space] + octadecenoate [extracellular space] → PPi [cytosol] + H+ [cytosol] + AMP [cytosol] + Octadecenoyl-CoA [cytosol]

19. fatty-acid-CoA ligase (hexanoate transport via vectoral Co-A coupling) (rxn08456_c0), EC 6.2.1.2, 6.2.1.3
   ATP [cytosol] + CoA [cytosol] + H+ [extracellular space] + Hexanoate [extracellular space] → PPi [cytosol] + 2 H+ [cytosol] + AMP [cytosol] + Hexanoyl-CoA [cytosol]

20. fatty-acid-CoA ligase (octanoate transport via vectoral Co-A coupling) (rxn08457_c0), EC 6.2.1.2, 6.2.1.3
   ATP [cytosol] + CoA [cytosol] + H+ [extracellular space] + octanoate [extracellular space] → PPi [cytosol] + 2 H+ [cytosol] + AMP [cytosol] + Octanoyl-CoA [cytosol]

21. octanoyl-CoA ligase (rxn09444_c0), EC 6.2.1.2, 6.2.1.3
   ATP + CoA + octanoate → PPi + H+ + AMP + Octanoyl-CoA  (cytosol)

22. fatty-acid--CoA ligase (octadecynoate) (rxn09447_c0), EC 6.2.1.2, 6.2.1.3
   ATP + CoA + octadecynoate → PPi + AMP + Octadecynoyl-CoA  (cytosol)

23. acyl-coenzyme A ligase (rxn09449_c0), EC 6.2.1.2, 6.2.1.3
   ATP + CoA + ocdca → PPi + H+ + AMP + strcoa  (cytosol)

24. acyl-coenzyme A ligase (rxn09452_c0), EC 6.2.1.2, 6.2.1.3
   ATP + CoA + ddca → PPi + H+ + AMP + Lauroyl-CoA  (cytosol)

25. fatty-acid--CoA ligase (decanoate), peroxisomal (rxn09453_c0), EC 6.2.1.2, 6.2.1.3
   ATP + CoA + Decanoate → PPi + H+ + AMP + Decanoyl-CoA  (cytosol)

26. fatty-acid--CoA ligase (Iso-C16:1) (rxn10019_c0), EC 6.2.1.2, 6.2.1.3
   ATP + CoA + Fatty acid (Iso-C16:1) ⇌ PPi + H+ + AMP + Iso-C16:1 CoA  (cytosol)

27. fatty-acid--CoA ligase (anteiso-C17:1) (rxn10020_c0), EC 6.2.1.2, 6.2.1.3
   ATP + CoA + Fatty acid (Anteiso-C17:1) ⇌ PPi + H+ + AMP + Anteiso-C17:1 CoA  (cytosol)

28. fatty-acid--CoA ligase (Iso-C17:1) (rxn10021_c0), EC 6.2.1.2, 6.2.1.3
   ATP + CoA + Fatty acid (Iso-C17:1) ⇌ PPi + H+ + AMP + Iso-C17:1 CoA  (cytosol)

29. fatty-acid--CoA ligase (Iso-C14:0) (rxn10404_c0), EC 6.2.1.2, 6.2.1.3
   ATP + CoA + fa1 → PPi + AMP + Iso-C14:0 CoA  (cytosol)

30. fatty-acid--CoA ligase (anteiso-C15:0) (rxn10405_c0), EC 6.2.1.2, 6.2.1.3
   ATP + CoA + fa4 → PPi + AMP + Anteiso-C15:0 CoA  (cytosol)

31. fatty-acid--CoA ligase (Iso-C15:0) (rxn10406_c0), EC 6.2.1.2, 6.2.1.3
   ATP + CoA + fa3 → PPi + AMP + Iso-C15:0 CoA  (cytosol)

32. fatty-acid--CoA ligase (Iso-C16:0) (rxn10407_c0), EC 6.2.1.2, 6.2.1.3
   ATP + CoA + fa6 → PPi + AMP + Iso-C16:0 CoA  (cytosol)

33. fatty-acid--CoA ligase (Iso-C17:0) (rxn10409_c0), EC 6.2.1.2, 6.2.1.3
   ATP + CoA + fa11 → PPi + AMP + Iso-C17:0 CoA  (cytosol)

34. acyl coa transferase (c18:1(c9)) (rxn12282_c0), EC 6.2.1.2, 6.2.1.3
   ATP + CoA + Oleate → PPi + H+ + AMP + cis-octadec-9-enoyl-coa  (cytosol)

35. 4-Methyl-2-oxopentanoate decarboxylase (rxn13209_c0), EC 4.1.1.72
   H+ + 4MOP → CO2 + 3-Methylbutanal  (cytosol)